Squalene and cholesterol synthesis in Lactobacillus paracasei UCD174
Subsystem of AGORA2 Lactobacillus paracasei UCD174, a genome-scale metabolic model of Lactobacillus paracasei UCD174, version 2.01. It holds 6 reactions and 10 genes.
Reactions are grouped by the subsystem they have in other AGORA2 strains.

1. Hydroxymethylglutaryl CoA reductase (ir), EC 1.1.1.88
   2 H+ + Hydroxymethylglutaryl-CoA + 2 NADH → CoA + (R)-mevalonate + 2 NAD+  (cytoplasm)
   Genes: LCAUCD174_RS05440
   MetaNetX MNXR14942

2. Mevalonate Kinase (ATP) Cytosol
   ATP + (R)-mevalonate → (R)-5-phosphonatomevalonate(3-) + ADP + H+  (cytoplasm)
   Genes: WP_003594553.1 or LCAUCD174_RS06870
   MetaNetX MNXR3507

3. Phosphomevalonate Kinase, Cytosol
   (R)-5-phosphonatomevalonate(3-) + ATP → (R)-5-Diphosphomevalonate + ADP  (cytoplasm)
   Genes: LCAUCD174_RS08990 or WP_003564536.1
   MetaNetX MNXR69766

4. Diphosphomevalonate Decarboxylase, Cytosol
   (R)-5-Diphosphomevalonate + ATP → ADP + CO2 + Isopentenyl diphosphate + phosphate  (cytoplasm)
   Genes: WP_003575170.1 or LCAUCD174_RS06865
   MetaNetX MNXR68753

5. Isopentenyl-Diphosphate D-Isomerase, EC 5.3.3.2
   Isopentenyl diphosphate ⇌ Dimethylallyl diphosphate  (cytoplasm)
   Genes: LCAUCD174_RS06860
   Rhea 23287; KEGG R01123; MetaNetX MNXR100796

6. Hydroxymethylglutaryl CoA synthase, EC 2.3.3.10
   CoA + H+ + Hydroxymethylglutaryl-CoA ⇌ Acetoacetyl-CoA + Acetyl-CoA + H2O  (cytoplasm)
   Genes: LCAUCD174_RS05445 or WP_003594933.1
   MetaNetX MNXR100660

Genes: WP_003575170.1, LCAUCD174_RS06865, LCAUCD174_RS05440, LCAUCD174_RS05445, WP_003594933.1, LCAUCD174_RS06860, WP_003594553.1, LCAUCD174_RS06870, LCAUCD174_RS08990, WP_003564536.1